Triacylglycerol Degradation TG(22:0/20:1(13Z)/18:2(9Z,12Z)) (SMP0014021, PW014885)

Organism: Arabidopsis thaliana
Category: Metabolite Pathway / Metabolic

Description:
In higher plants, the primary seed storage reserve is triacylglycerol rather than carbohydrates. Thus, triacylglycerol degradation is an important pathway from which plants obtain energy for growth. First, triacylglycerol lipase, an enzyme localized to the oil body (storage vacuole) membrane, catalyzes the conversion of a triglyceride into a 1,2-diglyceride. Second, the predicted enzyme diglyceride lipase (coloured orange in the image) is theorized to catalyze the conversion of a 1,2-diglyceride iinto a 2-acylglycerol. Third, a 2-acylglycerol is spontaneously converted into a 1-monoglyceride. Fourth, acylhydrolase catalyzes the conversion of a 1-monoglyceride into glycerol. Fifth, glycerol kinase catalyzes the conversion of glycerol into glycerol 3-phosphate. Sixth, glycerol-3-phosphate dehydrogenase (coloured dark green in the image), localized to the mitochondrial inner membrane, catalyzes the conversion of glycerol 3-phosphate into glycerone phosphate.

Proteins:
glycerol kinase (NHO1, Q9M8L4); acylhydrolase (DSEL, O49523); glycerol 3-phosphate transporter (?, Z0Z000); glycerol-3-phosphate dehydrogenase (SDP6, Q9SS48); diglyceride lipase (?, Z0Z000); triacylglycerol lipase (SDP1, Q9LZA6)

Metabolites:
Adenosine diphosphate; Adenosine triphosphate; Behenic acid; DG(22:0/20:1(13Z)/0:0); Glycerol; Glycerol 3-phosphate; Glycerone phosphate; Hydrogen Ion; Linoleic acid; MG(0:0/20:1(13Z)/0:0); MG(20:1(13Z)/0:0/0:0); Paullinic acid; TG(22:0/20:1(13Z)/18:2(9Z,12Z)); Water; an electron-transfer quinone; electron-transfer quinol

Steps:
1. Water + TG(22:0/20:1(13Z)/18:2(9Z,12Z)) => DG(22:0/20:1(13Z)/0:0) + Linoleic acid + Hydrogen Ion; catalyst: triacylglycerol lipase (SDP1); EC 3.1.1.3
2. DG(22:0/20:1(13Z)/0:0) + Water => Hydrogen Ion + MG(0:0/20:1(13Z)/0:0) + Behenic acid; catalyst: diglyceride lipase (?); EC 3.1.1.34/3.1.1.79
3. MG(0:0/20:1(13Z)/0:0) => MG(20:1(13Z)/0:0/0:0); spontaneous
4. Water + MG(20:1(13Z)/0:0/0:0) => Glycerol + Paullinic acid + Hydrogen Ion; catalyst: acylhydrolase (DSEL); EC 3.1.1.23
5. Glycerol + Adenosine triphosphate <=> Adenosine diphosphate + Hydrogen Ion + Glycerol 3-phosphate; catalyst: glycerol kinase (NHO1); EC 2.7.1.30
6. Transport: Glycerol 3-phosphate [Cytosol] => Glycerol 3-phosphate [Mitochondrial Inner Membrane]; transporter: glycerol 3-phosphate transporter (?)
7. Glycerol 3-phosphate + an electron-transfer quinone => Glycerone phosphate + electron-transfer quinol; catalyst: glycerol-3-phosphate dehydrogenase (SDP6); EC 1.1.5.3

Linked pathways:
diacylglycerol and triacylglycerol biosynthesis via TG(22:0/20:1(13Z)/18:2(9Z,12Z))

References:
PMID 22303259, PMID 21477884, PMID 14756771, PMID 12586344, PMID 11130712, PMID 27862469, PMID 11130713